82135.15 (emmamglass/ProbioticsAndWomensHealth): genome-scale metabolic model of Fannyhessea vaginae
File 82135.15.sbml in the GitHub repository emmamglass/ProbioticsAndWomensHealth.

The model has 655 reactions, 715 metabolites and 425 genes. Metabolites by compartment: cytosol 665, extracellular 50.
The model file names no subsystems; reactions are grouped by the subsystem or pathway that their identifiers have in BiGG, VMH, KEGG or MetaCyc, so a group may be only a fragment of its pathway.

Subsystems (reactions, genes):
- Reactions with no subsystem: 66, 36
- Purine metabolism: 60, 57
- Exchange and demand reactions: 51, 0
- Transport: 44, 0
- Pyrimidine metabolism: 33, 29
- Glycolysis / Gluconeogenesis: 21, 22
- Phenylalanine, tyrosine and tryptophan biosynthesis: 18, 20
- Cysteine and methionine metabolism: 17, 12
- Arginine and proline metabolism: 15, 11
- One carbon pool by folate: 15, 10
- Galactose metabolism: 14, 25
- Fructose and mannose metabolism: 14, 27
- Nicotinate and nicotinamide metabolism: 13, 12
- Pentose phosphate pathway: 13, 22
- Amino sugar and nucleotide sugar metabolism: 12, 11
- Pantothenate and CoA biosynthesis: 11, 7
- Alanine, aspartate and glutamate metabolism: 11, 16
- Terpenoid backbone biosynthesis: 10, 9
- Tryptophan metabolism: 10, 4
- Folate biosynthesis: 9, 4
- Starch and sucrose metabolism: 8, 14
- Glycine, serine and threonine metabolism: 8, 8
- Porphyrin and chlorophyll metabolism: 7, 10
- Lysine biosynthesis: 7, 7
- Peptidoglycan biosynthesis: 7, 10
- Pentose and glucuronate interconversions: 7, 7
- Drug metabolism - other enzymes: 7, 5
- Phenylalanine metabolism: 6, 9
- Ubiquinone and other terpenoid-quinone biosynthesis: 6, 3
- Glycerophospholipid metabolism: 6, 5
- Pyruvate metabolism: 6, 9
- Aminobenzoate degradation: 5, 4
- Streptomycin biosynthesis: 5, 7
- Valine, leucine and isoleucine degradation: 5, 3
- Glyoxylate and dicarboxylate metabolism: 4, 6
- Glycerolipid metabolism: 4, 4
- Riboflavin metabolism: 4, 5
- Chloroalkane and chloroalkene degradation: 4, 3
- Ascorbate and aldarate metabolism: 3, 10
- Selenocompound metabolism: 3, 8
- Glutathione metabolism: 3, 3
- Carbon fixation in photosynthetic organisms: 3, 7
- D-Glutamine and D-glutamate metabolism: 3, 4
- Thiamine metabolism: 3, 3
- Propanoate metabolism: 3, 5
- Vitamin B6 metabolism: 3, 1
- D-Alanine metabolism: 3, 4
- Histidine metabolism: 3, 3
- Methane metabolism: 3, 5
- Sulfur metabolism: 3, 2
- Taurine and hypotaurine metabolism: 2, 2
- Benzoate degradation: 2, 1
- Nitrogen metabolism: 2, 3
- Butirosin and neomycin biosynthesis: 2, 1
- beta-Alanine metabolism: 2, 3
- Fatty Acid Degradation: 2, 2
- Biotin metabolism: 2, 1
- Valine, leucine and isoleucine biosynthesis: 2, 1
- Naphthalene degradation: 2, 1
- Tyrosine metabolism: 2, 1
- pyoverdine I biosynthesis: 2, 0
- NAD de novo biosynthesis II (from tryptophan): 2, 0
- glycerol degradation V: 1, 5
- Biosynthesis of ansamycins: 1, 3
- Sphingolipid metabolism: 1, 1
- Steroid hormone biosynthesis: 1, 1
- N-Glycan biosynthesis: 1, 3
- Xylene degradation: 1, 1
- citrate lyase activation: 1, 1
- Styrene degradation: 1, 1
- Limonene and pinene degradation: 1, 1
- Caprolactam degradation: 1, 1
- enterobacterial common antigen biosynthesis: 1, 1
- molybdenum cofactor biosynthesis: 1, 2
- Butanoate metabolism: 1, 1
- superpathway of seleno-compound metabolism: 1, 1
- Citrate cycle (TCA cycle): 1, 2
- nitrite-dependent anaerobic methane oxidation: 1, 0
- thiosulfate oxidation II (via tetrathionate): 1, 0
- pyrimidine deoxyribonucleosides salvage: 1, 0
- orthanilate degradation: 1, 0
- formaldehyde assimilation I (serine pathway): 1, 0
- nitrogen fixation II (flavodoxin): 1, 0
- cytidine-5'-diphosphate-glycerol biosynthesis: 1, 0
- toluene degradation IV (aerobic) (via catechol): 1, 0
- pyrimidine deoxyribonucleotides de novo biosynthesis II: 1, 0
- iron reduction and absorption: 1, 0
- indole-3-acetate degradation: 1, 0
- Bisphenol degradation: 1, 0
- Lysine degradation: 1, 0
- 2-amino-3-carboxymuconate semialdehyde degradation to glutaryl-CoA: 1, 0
- 4-aminophenol degradation: 1, 0
- assimilatory sulfate reduction II: 1, 0
- 1,3-propanediol biosynthesis (engineered): 1, 0

Biomass reaction Biomass Reaction: 0.4 Protein biosynthesis + 0.15 RNA transcription + 0.05 DNA replication + 0.05 Lipid + 0.2 Cofactor Pool + 20 H2O + 20 ATP => Biomass + 20 ADP + 20 Phosphate